edd-s34l373t13-poxB-2N (JBEI/edd): Glycerophospholipid Metabolism (part 1 of 2)
Organism: Escherichia coli str. K-12 substr. MG1655
246 reactions and 24 genes.

- Dodecanoyl-ACP (n-C12:0ACP) + H+ + Phosphate -> acyl carrier protein + Dodecanoly-phosphate (n-C12:0) in the cytoplasm. acyl-(acyl carrier protein):phosphate acyltransferase (C12:0), encoded by acpP and plsX.
- Dodecanoly-phosphate (n-C12:0) + Glycerol 3-phosphate -> 1-dodecanoyl-sn-glycerol 3-phosphate + H+ + Phosphate in the cytoplasm. acyl-phosphate:glycerol-3-phosphate acyltransferase (C12:0), encoded by plsY.
- 1-dodecanoyl-sn-glycerol 3-phosphate + Dodecanoyl-ACP (n-C12:0ACP) -> acyl carrier protein + 1,2-didodecanoyl-sn-glycerol 3-phosphate in the cytoplasm. 1-tetradecanoyl-sn-glycerol 3-phosphate O-acyltransferase (n-C12:0) (EC 2.3.1.51), encoded by plsC.
- CTP + H+ + 1,2-didodecanoyl-sn-glycerol 3-phosphate -> CDP-1,2-didodecanoylglycerol + Diphosphate in the cytoplasm. CDP-diacylglycerol synthetase (n-C12:0) (EC 2.7.7.41), encoded by cdsA.
- CDP-1,2-didodecanoylglycerol + H2O -> CMP + 2 H+ + 1,2-didodecanoyl-sn-glycerol 3-phosphate in the cytoplasm. CDP-Diacylglycerol pyrophostatase (n-C12:0) (EC 3.6.1.26), encoded by cdh.
- H2O + 1,2-didodecanoyl-sn-glycerol 3-phosphate -> 1,2-Diacyl-sn-glycerol (didodecanoyl, n-C12:0) + Phosphate in the cytoplasm. Phosphatidate phosphatase (n-C12:0) (EC 3.1.3.4), encoded by pgpB.
- 1,2-Diacyl-sn-glycerol (didodecanoyl, n-C12:0) + ATP -> ADP + H+ + 1,2-didodecanoyl-sn-glycerol 3-phosphate in the cytoplasm. diacylglycerol kinase (n-C12:0) (EC 2.7.1.107), encoded by dgkA.
- CDP-1,2-didodecanoylglycerol + Glycerol 3-phosphate -> CMP + H+ + Phosphatidylglycerophosphate (didodecanoyl, n-C12:0) in the cytoplasm. Phosphatidylglycerol synthase (n-C12:0) (EC 2.7.8.5), encoded by pgsA.
- H2O + Phosphatidylglycerophosphate (didodecanoyl, n-C12:0) -> Phosphatidylglycerol (didodecanoyl, n-C12:0) + Phosphate in the cytoplasm. phosphatidylglycerol phosphate phosphatase (n-C14:0) (EC 3.1.3.27), encoded by pgpB or pgpA.
- 2-Acyl-sn-glycero-3-phosphoethanolamine (n-C12:0) + Phosphatidylglycerol (didodecanoyl, n-C12:0) -> acyl phosphatidylglycerol (n-C12:0) + sn-Glycero-3-phosphoethanolamine in the cytoplasm. Lysophospholipase L2 (acyltransferase, 2-acyl-glycerophosphoethanolamine, n-C12:0), encoded by pldB.
- sn-Glycero-3-phosphoethanolamine + H2O -> Ethanolamine + Glycerol 3-phosphate + H+ in the cytoplasm. Glycerophosphodiester phosphodiesterase (Glycerophosphoethanolamine) (EC 3.1.4.46), encoded by ugpQ.
- Glycerol 3-phosphate + Tetradecanoyl-phosphate (n-C14:0) -> 1-tetradecanoyl-sn-glycerol 3-phosphate + H+ + Phosphate in the cytoplasm. acyl-phosphate:glycerol-3-phosphate acyltransferase (C14:0), encoded by plsY.
- 1-tetradecanoyl-sn-glycerol 3-phosphate + Myristoyl-ACP (n-C14:0ACP) -> acyl carrier protein + 1,2-ditetradecanoyl-sn-glycerol 3-phosphate in the cytoplasm. 1-tetradecanoyl-sn-glycerol 3-phosphate O-acyltransferase (n-C14:0) (EC 2.3.1.51), encoded by plsC.
- CTP + H+ + 1,2-ditetradecanoyl-sn-glycerol 3-phosphate -> CDP-1,2-ditetradecanoylglycerol + Diphosphate in the cytoplasm. CDP-diacylglycerol synthetase (n-C14:0) (EC 2.7.7.41), encoded by cdsA.
- CDP-1,2-ditetradecanoylglycerol + H2O -> CMP + 2 H+ + 1,2-ditetradecanoyl-sn-glycerol 3-phosphate in the cytoplasm. CDP-Diacylglycerol pyrophostatase (n-C14:0) (EC 3.6.1.26), encoded by cdh.
- H2O + 1,2-ditetradecanoyl-sn-glycerol 3-phosphate -> 1,2-Diacyl-sn-glycerol (ditetradecanoyl, n-C14:0) + Phosphate in the cytoplasm. Phosphatidate phosphatase (n-C14:0) (EC 3.1.3.4), encoded by pgpB.
- 1,2-Diacyl-sn-glycerol (ditetradecanoyl, n-C14:0) + ATP -> ADP + H+ + 1,2-ditetradecanoyl-sn-glycerol 3-phosphate in the cytoplasm. diacylglycerol kinase (n-C14:0) (EC 2.7.1.107), encoded by dgkA.
- CDP-1,2-ditetradecanoylglycerol + Glycerol 3-phosphate -> CMP + H+ + Phosphatidylglycerophosphate (ditetradecanoyl, n-C14:0) in the cytoplasm. Phosphatidylglycerol synthase (n-C14:0) (EC 2.7.8.5), encoded by pgsA.
- H2O + Phosphatidylglycerophosphate (ditetradecanoyl, n-C14:0) -> Phosphatidylglycerol (ditetradecanoyl, n-C14:0) + Phosphate in the cytoplasm. phosphatidylglycerol phosphate phosphatase (n-C14:0) (EC 3.1.3.27), encoded by pgpB or pgpA.
- 2-Acyl-sn-glycero-3-phosphoethanolamine (n-C14:0) + Phosphatidylglycerol (ditetradecanoyl, n-C14:0) -> acyl phosphatidylglycerol (n-C14:0) + sn-Glycero-3-phosphoethanolamine in the cytoplasm. Lysophospholipase L2 (acyltransferase, 2-acyl-glycerophosphoethanolamine, n-C14:0), encoded by pldB.
- 2-Acyl-sn-glycero-3-phosphoglycerol (n-C14:0) + Phosphatidylglycerol (ditetradecanoyl, n-C14:0) -> acyl phosphatidylglycerol (n-C14:0) + Glycerophosphoglycerol in the cytoplasm. Lysophospholipase L2 (acyltransferase, 2-acyl-glycerophosphoglycerol, n-C14:0), encoded by pldB.
- Glycerophosphoglycerol + H2O -> Glycerol + Glycerol 3-phosphate + H+ in the cytoplasm. Glycerophosphodiester phosphodiesterase (Glycerophosphoglycerol) (EC 3.1.4.46), encoded by ugpQ.
- Glycerol 3-phosphate + Tetradecanoyl-phosphate (n-C14:1) -> 1-tetradec-7-enoyl-sn-glycerol 3-phosphate + H+ + Phosphate in the cytoplasm. acyl-phosphate:glycerol-3-phosphate acyltransferase (C14:1), encoded by plsY.
- 1-tetradec-7-enoyl-sn-glycerol 3-phosphate + cis-tetradec-7-enoyl-[acyl-carrier protein] (n-C14:1) -> acyl carrier protein + 1,2-ditetradec-7-enoyl-sn-glycerol 3-phosphate in the cytoplasm. 1-tetradec-7-enoyl-sn-glycerol 3-phosphate O-acyltransferase (n-C14:1) (EC 2.3.1.51), encoded by plsC.
- CTP + H+ + 1,2-ditetradec-7-enoyl-sn-glycerol 3-phosphate -> CDP-1,2-ditetradec-7-enoylglycerol + Diphosphate in the cytoplasm. CDP-diacylglycerol synthetase (n-C14:1) (EC 2.7.7.41), encoded by cdsA.
- CDP-1,2-ditetradec-7-enoylglycerol + H2O -> CMP + 2 H+ + 1,2-ditetradec-7-enoyl-sn-glycerol 3-phosphate in the cytoplasm. CDP-Diacylglycerol pyrophostatase (n-C14:1) (EC 3.6.1.26), encoded by cdh.
- H2O + 1,2-ditetradec-7-enoyl-sn-glycerol 3-phosphate -> 1,2-Diacyl-sn-glycerol (ditetradec-7-enoyl, n-C14:1) + Phosphate in the cytoplasm. Phosphatidate phosphatase (n-C14:1) (EC 3.1.3.4), encoded by pgpB.
- 1,2-Diacyl-sn-glycerol (ditetradec-7-enoyl, n-C14:1) + ATP -> ADP + H+ + 1,2-ditetradec-7-enoyl-sn-glycerol 3-phosphate in the cytoplasm. diacylglycerol kinase (n-C14:1) (EC 2.7.1.107), encoded by dgkA.
- CDP-1,2-ditetradec-7-enoylglycerol + Glycerol 3-phosphate -> CMP + H+ + Phosphatidylglycerophosphate (ditetradec-7-enoyl, n-C14:1) in the cytoplasm. Phosphatidylglycerol synthase (n-C14:1) (EC 2.7.8.5), encoded by pgsA.
- H2O + Phosphatidylglycerophosphate (ditetradec-7-enoyl, n-C14:1) -> Phosphatidylglycerol (ditetradec-7-enoyl, n-C14:1) + Phosphate in the cytoplasm. phosphatidylglycerol phosphate phosphatase (n-C14:1) (EC 3.1.3.27), encoded by pgpB or pgpA.
- 2-Acyl-sn-glycero-3-phosphoethanolamine (n-C14:1) + Phosphatidylglycerol (ditetradec-7-enoyl, n-C14:1) -> acyl phosphatidylglycerol (n-C14:1) + sn-Glycero-3-phosphoethanolamine in the cytoplasm. Lysophospholipase L2 (acyltransferase, 2-acyl-glycerophosphoethanolamine, n-C14:1), encoded by pldB.
- 2-Acyl-sn-glycero-3-phosphoglycerol (n-C14:1) + Phosphatidylglycerol (ditetradec-7-enoyl, n-C14:1) -> acyl phosphatidylglycerol (n-C14:1) + Glycerophosphoglycerol in the cytoplasm. Lysophospholipase L2 (acyltransferase, 2-acyl-glycerophosphoglycerol, n-C14:1), encoded by pldB.
- CDP-1,2-ditetradec-7-enoylglycerol + L-Serine -> CMP + H+ + phosphatidylserine (ditetradec-7-enoyl, n-C14:1) in the cytoplasm. Phosphatidylserine syntase (n-C14:1) (EC 2.7.8.8), encoded by pssA.
- H+ + phosphatidylserine (ditetradec-7-enoyl, n-C14:1) -> CO2 + phosphatidylethanolamine (ditetradec-7-enoyl, n-C14:1) in the cytoplasm. Phosphatidylserine decarboxylase (n-C14:1) (EC 4.1.1.65), encoded by psd.
- Glycerol 3-phosphate + Hexadecanoyl-phosphate (n-C16:0) -> 1-hexadecanoyl-sn-glycerol 3-phosphate + H+ + Phosphate in the cytoplasm. acyl-phosphate:glycerol-3-phosphate acyltransferase (C16:0), encoded by plsY.
- 1-hexadecanoyl-sn-glycerol 3-phosphate + Palmitoyl-ACP (n-C16:0ACP) -> acyl carrier protein + 1,2-dihexadecanoyl-sn-glycerol 3-phosphate in the cytoplasm. 1-hexadecanoyl-sn-glycerol 3-phosphate O-acyltransferase (n-C16:0) (EC 2.3.1.51), encoded by plsC.
- CTP + H+ + 1,2-dihexadecanoyl-sn-glycerol 3-phosphate -> CDP-1,2-dihexadecanoylglycerol + Diphosphate in the cytoplasm. CDP-diacylglycerol synthetase (n-C16:0) (EC 2.7.7.41), encoded by cdsA.
- CDP-1,2-dihexadecanoylglycerol + H2O -> CMP + 2 H+ + 1,2-dihexadecanoyl-sn-glycerol 3-phosphate in the cytoplasm. CDP-Diacylglycerol pyrophostatase (n-C16:0) (EC 3.6.1.26), encoded by cdh.
- H2O + 1,2-dihexadecanoyl-sn-glycerol 3-phosphate -> 1,2-Diacyl-sn-glycerol (dihexadecanoyl, n-C16:0) + Phosphate in the cytoplasm. Phosphatidate phosphatase (n-C16:0) (EC 3.1.3.4), encoded by pgpB.
- 1,2-Diacyl-sn-glycerol (dihexadecanoyl, n-C16:0) + ATP -> ADP + H+ + 1,2-dihexadecanoyl-sn-glycerol 3-phosphate in the cytoplasm. diacylglycerol kinase (n-C16:0) (EC 2.7.1.107), encoded by dgkA.
- CDP-1,2-dihexadecanoylglycerol + Glycerol 3-phosphate -> CMP + H+ + Phosphatidylglycerophosphate (dihexadecanoyl, n-C16:0) in the cytoplasm. Phosphatidylglycerol synthase (n-C16:0) (EC 2.7.8.5), encoded by pgsA.
- H2O + Phosphatidylglycerophosphate (dihexadecanoyl, n-C16:0) -> Phosphatidylglycerol (dihexadecanoyl, n-C16:0) + Phosphate in the cytoplasm. phosphatidylglycerol phosphate phosphatase (n-C16:0) (EC 3.1.3.27), encoded by pgpA or pgpB.
- 2-Acyl-sn-glycero-3-phosphoethanolamine (n-C16:0) + Phosphatidylglycerol (dihexadecanoyl, n-C16:0) -> acyl phosphatidylglycerol (n-C16:0) + sn-Glycero-3-phosphoethanolamine in the cytoplasm. Lysophospholipase L2 (acyltransferase, 2-acyl-glycerophosphoethanolamine, n-C16:0), encoded by pldB.
- 2-Acyl-sn-glycero-3-phosphoglycerol (n-C16:0) + Phosphatidylglycerol (dihexadecanoyl, n-C16:0) -> acyl phosphatidylglycerol (n-C16:0) + Glycerophosphoglycerol in the cytoplasm. Lysophospholipase L2 (acyltransferase, 2-acyl-glycerophosphoglycerol, n-C16:0), encoded by pldB.
- CDP-1,2-dihexadecanoylglycerol + L-Serine -> CMP + H+ + phosphatidylserine (dihexadecanoyl, n-C16:0) in the cytoplasm. Phosphatidylserine syntase (n-C16:0) (EC 2.7.8.8), encoded by pssA.
- H+ + phosphatidylserine (dihexadecanoyl, n-C16:0) -> CO2 + phosphatidylethanolamine (dihexadecanoyl, n-C16:0) in the cytoplasm. Phosphatidylserine decarboxylase (n-C16:0) (EC 4.1.1.65), encoded by psd.
- Glycerol 3-phosphate + Hexadecanoyl-phosphate (n-C16:1) -> 1-hexadec-9-enoyl-sn-glycerol 3-phosphate + H+ + Phosphate in the cytoplasm. acyl-phosphate:glycerol-3-phosphate acyltransferase (C16:1), encoded by plsY.
- 1-hexadec-9-enoyl-sn-glycerol 3-phosphate + cis-hexadec-9-enoyl-[acyl-carrier protein] (n-C16:1) -> acyl carrier protein + 1,2-dihexadec-9-enoyl-sn-glycerol 3-phosphate in the cytoplasm. 1-hexadec-7-enoyl-sn-glycerol 3-phosphate O-acyltransferase (n-C16:1) (EC 2.3.1.51), encoded by plsC.
- CTP + H+ + 1,2-dihexadec-9-enoyl-sn-glycerol 3-phosphate -> CDP-1,2-dihexadec-9-enoylglycerol + Diphosphate in the cytoplasm. CDP-diacylglycerol synthetase (n-C16:1) (EC 2.7.7.41), encoded by cdsA.
- CDP-1,2-dihexadec-9-enoylglycerol + H2O -> CMP + 2 H+ + 1,2-dihexadec-9-enoyl-sn-glycerol 3-phosphate in the cytoplasm. CDP-Diacylglycerol pyrophostatase (n-C16:1) (EC 3.6.1.26), encoded by cdh.
- H2O + 1,2-dihexadec-9-enoyl-sn-glycerol 3-phosphate -> 1,2-Diacyl-sn-glycerol (dihexadec-9-enoyl, n-C16:1) + Phosphate in the cytoplasm. Phosphatidate phosphatase (n-C16:1) (EC 3.1.3.4), encoded by pgpB.
- 1,2-Diacyl-sn-glycerol (dihexadec-9-enoyl, n-C16:1) + ATP -> ADP + H+ + 1,2-dihexadec-9-enoyl-sn-glycerol 3-phosphate in the cytoplasm. diacylglycerol kinase (n-C16:1) (EC 2.7.1.107), encoded by dgkA.
- CDP-1,2-dihexadec-9-enoylglycerol + Glycerol 3-phosphate -> CMP + H+ + Phosphatidylglycerophosphate (dihexadec-9-enoyl, n-C16:1) in the cytoplasm. Phosphatidylglycerol synthase (n-C16:1) (EC 2.7.8.5), encoded by pgsA.
- H2O + Phosphatidylglycerophosphate (dihexadec-9-enoyl, n-C16:1) -> Phosphatidylglycerol (dihexadec-9-enoyl, n-C16:1) + Phosphate in the cytoplasm. phosphatidylglycerol phosphate phosphatase (n-C16:1) (EC 3.1.3.27), encoded by pgpB or pgpA.
- 2 S-Adenosyl-L-methionine + Phosphatidylglycerol (dihexadec-9-enoyl, n-C16:1) -> 2 S-Adenosyl-L-homocysteine + cyclopropane phosphatidylglycerol (dihexadec-9,10-cyclo-anoyl, n-C16:0 cyclo) + 2 H+ in the cytoplasm. cyclopropane fatty acid synthase (Phosphatidylglycerol, n-C16:0) (EC 2.1.1.79), encoded by cfa.
- 2-Acyl-sn-glycero-3-phosphoethanolamine (n-C16:1) + Phosphatidylglycerol (dihexadec-9-enoyl, n-C16:1) -> acyl phosphatidylglycerol (n-C16:1) + sn-Glycero-3-phosphoethanolamine in the cytoplasm. Lysophospholipase L2 (acyltransferase, 2-acyl-glycerophosphoethanolamine, n-C16:1), encoded by pldB.
- 2-Acyl-sn-glycero-3-phosphoglycerol (n-C16:1) + Phosphatidylglycerol (dihexadec-9-enoyl, n-C16:1) -> acyl phosphatidylglycerol (n-C16:1) + Glycerophosphoglycerol in the cytoplasm. Lysophospholipase L2 (acyltransferase, 2-acyl-glycerophosphoglycerol, n-C16:1), encoded by pldB.
- CDP-1,2-dihexadec-9-enoylglycerol + L-Serine -> CMP + H+ + phosphatidylserine (dihexadec-9-enoyl, n-C16:1) in the cytoplasm. Phosphatidylserine syntase (n-C16:1) (EC 2.7.8.8), encoded by pssA.
- H+ + phosphatidylserine (dihexadec-9-enoyl, n-C16:1) -> CO2 + phosphatidylethanolamine (dihexadec-9enoyl, n-C16:1) in the cytoplasm. Phosphatidylserine decarboxylase (n-C16:1) (EC 4.1.1.65), encoded by psd.
- 2 S-Adenosyl-L-methionine + phosphatidylethanolamine (dihexadec-9enoyl, n-C16:1) -> 2 S-Adenosyl-L-homocysteine + cyclopropane phosphatidylethanolamine (dihexadec-9,10-cyclo-anoyl, n-C16:0 cyclo) + 2 H+ in the cytoplasm. cyclopropane fatty acid synthase (Phosphatidylethanolamine, n-C16:0) (EC 2.1.1.79), encoded by cfa.
- Glycerol 3-phosphate + Octadecanoyl-phosphate (n-C18:0) -> 1-octadecanoyl-sn-glycerol 3-phosphate + H+ + Phosphate in the cytoplasm. acyl-phosphate:glycerol-3-phosphate acyltransferase (C18:0), encoded by plsY.
- 1-octadecanoyl-sn-glycerol 3-phosphate + Octadecanoyl-ACP (n-C18:0ACP) -> acyl carrier protein + 1,2-dioctadecanoyl-sn-glycerol 3-phosphate in the cytoplasm. 1-octadecanoyl-sn-glycerol 3-phosphate O-acyltransferase (n-C18:0) (EC 2.3.1.51), encoded by plsC.
- CTP + H+ + 1,2-dioctadecanoyl-sn-glycerol 3-phosphate -> CDP-1,2-dioctadecanoylglycerol + Diphosphate in the cytoplasm. CDP-diacylglycerol synthetase (n-C18:0) (EC 2.7.7.41), encoded by cdsA.
- CDP-1,2-dioctadecanoylglycerol + H2O -> CMP + 2 H+ + 1,2-dioctadecanoyl-sn-glycerol 3-phosphate in the cytoplasm. CDP-Diacylglycerol pyrophostatase (n-C18:0) (EC 3.6.1.26), encoded by cdh.
- H2O + 1,2-dioctadecanoyl-sn-glycerol 3-phosphate -> 1,2-Diacyl-sn-glycerol (dioctadecanoyl, n-C18:0) + Phosphate in the cytoplasm. Phosphatidate phosphatase (n-C18:0) (EC 3.1.3.4), encoded by pgpB.
- 1,2-Diacyl-sn-glycerol (dioctadecanoyl, n-C18:0) + ATP -> ADP + H+ + 1,2-dioctadecanoyl-sn-glycerol 3-phosphate in the cytoplasm. diacylglycerol kinase (n-C18:0) (EC 2.7.1.107), encoded by dgkA.
- CDP-1,2-dioctadecanoylglycerol + Glycerol 3-phosphate -> CMP + H+ + Phosphatidylglycerophosphate (dioctadecanoyl, n-C18:0) in the cytoplasm. Phosphatidylglycerol synthase (n-C18:0) (EC 2.7.8.5), encoded by pgsA.
- H2O + Phosphatidylglycerophosphate (dioctadecanoyl, n-C18:0) -> Phosphatidylglycerol (dioctadecanoyl, n-C18:0) + Phosphate in the cytoplasm. phosphatidylglycerol phosphate phosphatase (n-C18:0) (EC 3.1.3.27), encoded by pgpA or pgpB.
- 2-Acyl-sn-glycero-3-phosphoethanolamine (n-C18:0) + Phosphatidylglycerol (dioctadecanoyl, n-C18:0) -> acyl phosphatidylglycerol (n-C18:0) + sn-Glycero-3-phosphoethanolamine in the cytoplasm. Lysophospholipase L2 (acyltransferase, 2-acyl-glycerophosphoethanolamine, n-C18:0), encoded by pldB.
- 2-Acyl-sn-glycero-3-phosphoglycerol (n-C18:0) + Phosphatidylglycerol (dioctadecanoyl, n-C18:0) -> acyl phosphatidylglycerol (n-C18:0) + Glycerophosphoglycerol in the cytoplasm. Lysophospholipase L2 (acyltransferase, 2-acyl-glycerophosphoglycerol, n-C18:0), encoded by pldB.
- CDP-1,2-dioctadecanoylglycerol + L-Serine -> CMP + H+ + phosphatidylserine (dioctadecanoyl, n-C18:0) in the cytoplasm. Phosphatidylserine syntase (n-C18:0) (EC 2.7.8.8), encoded by pssA.
- H+ + phosphatidylserine (dioctadecanoyl, n-C18:0) -> CO2 + phosphatidylethanolamine (dioctadecanoyl, n-C18:0) in the cytoplasm. Phosphatidylserine decarboxylase (n-C18:0) (EC 4.1.1.65), encoded by psd.
- Glycerol 3-phosphate + Octadecanoyl-phosphate (n-C18:1) -> 1-octadec-11-enoyl-sn-glycerol 3-phosphate + H+ + Phosphate in the cytoplasm. acyl-phosphate:glycerol-3-phosphate acyltransferase (C18:1), encoded by plsY.
- 1-octadec-11-enoyl-sn-glycerol 3-phosphate + cis-octadec-11-enoyl-[acyl-carrier protein] (n-C18:1) -> acyl carrier protein + 1,2-dioctadec-11-enoyl-sn-glycerol 3-phosphate in the cytoplasm. 1-octadec-7-enoyl-sn-glycerol 3-phosphate O-acyltransferase (n-C18:1) (EC 2.3.1.51), encoded by plsC.
- CTP + H+ + 1,2-dioctadec-11-enoyl-sn-glycerol 3-phosphate -> CDP-1,2-dioctadec-11-enoylglycerol + Diphosphate in the cytoplasm. CDP-diacylglycerol synthetase (n-C18:1) (EC 2.7.7.41), encoded by cdsA.
- CDP-1,2-dioctadec-11-enoylglycerol + H2O -> CMP + 2 H+ + 1,2-dioctadec-11-enoyl-sn-glycerol 3-phosphate in the cytoplasm. CDP-Diacylglycerol pyrophostatase (n-C18:1) (EC 3.6.1.26), encoded by cdh.
- H2O + 1,2-dioctadec-11-enoyl-sn-glycerol 3-phosphate -> 1,2-Diacyl-sn-glycerol (dioctadec-11-enoyl, n-C18:1) + Phosphate in the cytoplasm. Phosphatidate phosphatase (n-C18:1) (EC 3.1.3.4), encoded by pgpB.
- 1,2-Diacyl-sn-glycerol (dioctadec-11-enoyl, n-C18:1) + ATP -> ADP + H+ + 1,2-dioctadec-11-enoyl-sn-glycerol 3-phosphate in the cytoplasm. diacylglycerol kinase (n-C18:1) (EC 2.7.1.107), encoded by dgkA.
- CDP-1,2-dioctadec-11-enoylglycerol + Glycerol 3-phosphate -> CMP + H+ + Phosphatidylglycerophosphate (dioctadec-11-enoyl, n-C18:1) in the cytoplasm. Phosphatidylglycerol synthase (n-C18:1) (EC 2.7.8.5), encoded by pgsA.
- H2O + Phosphatidylglycerophosphate (dioctadec-11-enoyl, n-C18:1) -> Phosphatidylglycerol (dioctadec-11-enoyl, n-C18:1) + Phosphate in the cytoplasm. phosphatidylglycerol phosphate phosphatase (n-C18:1) (EC 3.1.3.27), encoded by pgpB or pgpA.
- 2 S-Adenosyl-L-methionine + Phosphatidylglycerol (dioctadec-11-enoyl, n-C18:1) -> 2 S-Adenosyl-L-homocysteine + cyclopropane phosphatidylglycerol (dioctadec-11,12-cyclo-anoyl, n-C18:0 cyclo) + 2 H+ in the cytoplasm. cyclopropane fatty acid synthase (Phosphatidylglycerol, n-C18:0) (EC 2.1.1.79), encoded by cfa.
- 2-Acyl-sn-glycero-3-phosphoethanolamine (n-C18:1) + Phosphatidylglycerol (dioctadec-11-enoyl, n-C18:1) -> acyl phosphatidylglycerol (n-C18:1) + sn-Glycero-3-phosphoethanolamine in the cytoplasm. Lysophospholipase L2 (acyltransferase, 2-acyl-glycerophosphoethanolamine, n-C18:1), encoded by pldB.
- 2-Acyl-sn-glycero-3-phosphoglycerol (n-C18:1) + Phosphatidylglycerol (dioctadec-11-enoyl, n-C18:1) -> acyl phosphatidylglycerol (n-C18:1) + Glycerophosphoglycerol in the cytoplasm. Lysophospholipase L2 (acyltransferase, 2-acyl-glycerophosphoglycerol, n-C18:1), encoded by pldB.
- CDP-1,2-dioctadec-11-enoylglycerol + L-Serine -> CMP + H+ + phosphatidylserine (dioctadec-11-enoyl, n-C18:1) in the cytoplasm. Phosphatidylserine syntase (n-C18:1) (EC 2.7.8.8), encoded by pssA.
- H+ + phosphatidylserine (dioctadec-11-enoyl, n-C18:1) -> CO2 + phosphatidylethanolamine (dioctadec-11-enoyl, n-C18:1) in the cytoplasm. Phosphatidylserine decarboxylase (n-C18:1) (EC 4.1.1.65), encoded by psd.
- 2 S-Adenosyl-L-methionine + phosphatidylethanolamine (dioctadec-11-enoyl, n-C18:1) -> 2 S-Adenosyl-L-homocysteine + cyclopropane phosphatidylethanolamine (dioctadec-11,12-cyclo-anoyl, n-C18:0 cyclo) + 2 H+ in the cytoplasm. cyclopropane fatty acid synthase (Phosphatidylethanolamine, n-C18:0) (EC 2.1.1.79), encoded by cfa.
- Dodecanoyl-ACP (n-C12:0ACP) + Glycerol 3-phosphate -> 1-dodecanoyl-sn-glycerol 3-phosphate + acyl carrier protein in the cytoplasm. glycerol-3-phosphate acyltransferase (C12:0) (EC 2.3.1.15), encoded by acpP and plsB.
- Glycerol 3-phosphate + Myristoyl-ACP (n-C14:0ACP) -> 1-tetradecanoyl-sn-glycerol 3-phosphate + acyl carrier protein in the cytoplasm. glycerol-3-phosphate acyltransferase (C14:0) (EC 2.3.1.15), encoded by acpP and plsB.
- Glycerol 3-phosphate + cis-tetradec-7-enoyl-[acyl-carrier protein] (n-C14:1) -> 1-tetradec-7-enoyl-sn-glycerol 3-phosphate + acyl carrier protein in the cytoplasm. glycerol-3-phosphate acyltransferase (C14:1) (EC 2.3.1.15), encoded by acpP and plsB.
- Glycerol 3-phosphate + Palmitoyl-ACP (n-C16:0ACP) -> 1-hexadecanoyl-sn-glycerol 3-phosphate + acyl carrier protein in the cytoplasm. glycerol-3-phosphate acyltransferase (C16:0) (EC 2.3.1.15), encoded by acpP and plsB.
- Glycerol 3-phosphate + cis-hexadec-9-enoyl-[acyl-carrier protein] (n-C16:1) -> 1-hexadec-9-enoyl-sn-glycerol 3-phosphate + acyl carrier protein in the cytoplasm. glycerol-3-phosphate acyltransferase (C16:1) (EC 2.3.1.15), encoded by acpP and plsB.
- Glycerol 3-phosphate + Octadecanoyl-ACP (n-C18:0ACP) -> 1-octadecanoyl-sn-glycerol 3-phosphate + acyl carrier protein in the cytoplasm. glycerol-3-phosphate acyltransferase (C18:0) (EC 2.3.1.15), encoded by acpP and plsB.
- Glycerol 3-phosphate + cis-octadec-11-enoyl-[acyl-carrier protein] (n-C18:1) -> 1-octadec-11-enoyl-sn-glycerol 3-phosphate + acyl carrier protein in the cytoplasm. glycerol-3-phosphate acyltransferase (C18:1) (EC 2.3.1.15), encoded by acpP and plsB.
- CDP-1,2-ditetradecanoylglycerol + L-Serine -> CMP + H+ + phosphatidylserine (ditetradecanoyl, n-C14:0) in the cytoplasm. Phosphatidylserine syntase (n-C14:0) (EC 2.7.8.8), encoded by pssA.
- H+ + phosphatidylserine (ditetradecanoyl, n-C14:0) -> CO2 + phosphatidylethanolamine (ditetradecanoyl, n-C14:0) in the cytoplasm. Phosphatidylserine decarboxylase (n-C14:0) (EC 4.1.1.65), encoded by psd.
- 2-Acyl-sn-glycero-3-phosphoglycerol (n-C12:0) + Phosphatidylglycerol (didodecanoyl, n-C12:0) -> acyl phosphatidylglycerol (n-C12:0) + Glycerophosphoglycerol in the cytoplasm. Lysophospholipase L2 (acyltransferase, 2-acyl-glycerophosphoglycerol, n-C12:0), encoded by pldB.
- CDP-1,2-didodecanoylglycerol + L-Serine -> CMP + H+ + phosphatidylserine (didodecanoyl, n-C12:0) in the cytoplasm. Phosphatidylserine syntase (n-C12:0) (EC 2.7.8.8), encoded by pssA.
- H+ + phosphatidylserine (didodecanoyl, n-C12:0) -> CO2 + phosphatidylethanolamine (didodecanoyl, n-C12:0) in the cytoplasm. Phosphatidylserine decarboxylase (n-C12:0) (EC 4.1.1.65), encoded by psd.
- Dodecanoly-phosphate (n-C12:0) + H2O -> Dodecanoate (n-C12:0) + 2 H+ + Phosphate in the cytoplasm. acylphosphatase (C12:0) (EC 3.6.1.7), encoded by yccX.
- 2-Acyl-sn-glycero-3-phosphoethanolamine (n-C12:0) + ATP + Dodecanoate (n-C12:0) -> AMP + phosphatidylethanolamine (didodecanoyl, n-C12:0) + Diphosphate in the cytoplasm. 2-acyl-glycerophospho-ethanolamine acyltransferase (n-C12:0) (EC 2.3.1.40), encoded by aas.
- 2-Acyl-sn-glycero-3-phosphoglycerol (n-C12:0) + ATP + Dodecanoate (n-C12:0) -> AMP + Phosphatidylglycerol (didodecanoyl, n-C12:0) + Diphosphate in the cytoplasm. 2-acyl-glycerophospho-glycerol acyltransferase (n-C12:0) (EC 2.3.1.40), encoded by aas.
- H+ + Myristoyl-ACP (n-C14:0ACP) + Phosphate -> acyl carrier protein + Tetradecanoyl-phosphate (n-C14:0) in the cytoplasm. acyl-(acyl carrier protein):phosphate acyltransferase (C14:0), encoded by acpP and plsX.
- H2O + Tetradecanoyl-phosphate (n-C14:0) -> 2 H+ + Phosphate + tetradecanoate (n-C14:0) in the cytoplasm. acylphosphatase (C14:0) (EC 3.6.1.7), encoded by yccX.
- 2-Acyl-sn-glycero-3-phosphoethanolamine (n-C14:0) + ATP + tetradecanoate (n-C14:0) -> AMP + phosphatidylethanolamine (ditetradecanoyl, n-C14:0) + Diphosphate in the cytoplasm. 2-acyl-glycerophospho-ethanolamine acyltransferase (n-C14:0) (EC 2.3.1.40), encoded by aas.
- 2-Acyl-sn-glycero-3-phosphoglycerol (n-C14:0) + ATP + tetradecanoate (n-C14:0) -> AMP + Phosphatidylglycerol (ditetradecanoyl, n-C14:0) + Diphosphate in the cytoplasm. 2-acyl-glycerophospho-glycerol acyltransferase (n-C14:0) (EC 2.3.1.40), encoded by aas.
- H+ + Phosphate + cis-tetradec-7-enoyl-[acyl-carrier protein] (n-C14:1) -> acyl carrier protein + Tetradecanoyl-phosphate (n-C14:1) in the cytoplasm. acyl-(acyl carrier protein):phosphate acyltransferase (C14:1), encoded by acpP and plsX.
- H2O + Tetradecanoyl-phosphate (n-C14:1) -> 2 H+ + Phosphate + tetradecenoate (n-C14:1) in the cytoplasm. acylphosphatase (C14:1) (EC 3.6.1.7), encoded by yccX.
- 2-Acyl-sn-glycero-3-phosphoethanolamine (n-C14:1) + ATP + tetradecenoate (n-C14:1) -> AMP + phosphatidylethanolamine (ditetradec-7-enoyl, n-C14:1) + Diphosphate in the cytoplasm. 2-acyl-glycerophospho-ethanolamine acyltransferase (n-C14:1) (EC 2.3.1.40), encoded by aas.
- 2-Acyl-sn-glycero-3-phosphoglycerol (n-C14:1) + ATP + tetradecenoate (n-C14:1) -> AMP + Phosphatidylglycerol (ditetradec-7-enoyl, n-C14:1) + Diphosphate in the cytoplasm. 2-acyl-glycerophospho-glycerol acyltransferase (n-C14:1) (EC 2.3.1.40), encoded by aas.
- H+ + Palmitoyl-ACP (n-C16:0ACP) + Phosphate -> acyl carrier protein + Hexadecanoyl-phosphate (n-C16:0) in the cytoplasm. acyl-(acyl carrier protein):phosphate acyltransferase (C16:0), encoded by acpP and plsX.
- H2O + Hexadecanoyl-phosphate (n-C16:0) -> 2 H+ + Hexadecanoate (n-C16:0) + Phosphate in the cytoplasm. acylphosphatase (C16:0) (EC 3.6.1.7), encoded by yccX.
- 2-Acyl-sn-glycero-3-phosphoethanolamine (n-C16:0) + ATP + Hexadecanoate (n-C16:0) -> AMP + phosphatidylethanolamine (dihexadecanoyl, n-C16:0) + Diphosphate in the cytoplasm. 2-acyl-glycerophospho-ethanolamine acyltransferase (n-C16:0) (EC 2.3.1.40), encoded by aas.
- 2-Acyl-sn-glycero-3-phosphoglycerol (n-C16:0) + ATP + Hexadecanoate (n-C16:0) -> AMP + Phosphatidylglycerol (dihexadecanoyl, n-C16:0) + Diphosphate in the cytoplasm. 2-acyl-glycerophospho-glycerol acyltransferase (n-C16:0) (EC 2.3.1.40), encoded by aas.
- H+ + cis-hexadec-9-enoyl-[acyl-carrier protein] (n-C16:1) + Phosphate -> acyl carrier protein + Hexadecanoyl-phosphate (n-C16:1) in the cytoplasm. acyl-(acyl carrier protein):phosphate acyltransferase (C16:1), encoded by acpP and plsX.
- H2O + Hexadecanoyl-phosphate (n-C16:1) -> 2 H+ + Hexadecenoate (n-C16:1) + Phosphate in the cytoplasm. acylphosphatase (C16:1) (EC 3.6.1.7), encoded by yccX.
- 2-Acyl-sn-glycero-3-phosphoethanolamine (n-C16:1) + ATP + Hexadecenoate (n-C16:1) -> AMP + phosphatidylethanolamine (dihexadec-9enoyl, n-C16:1) + Diphosphate in the cytoplasm. 2-acyl-glycerophospho-ethanolamine acyltransferase (n-C16:1) (EC 2.3.1.40), encoded by aas.
- 2-Acyl-sn-glycero-3-phosphoglycerol (n-C16:1) + ATP + Hexadecenoate (n-C16:1) -> AMP + Phosphatidylglycerol (dihexadec-9-enoyl, n-C16:1) + Diphosphate in the cytoplasm. 2-acyl-glycerophospho-glycerol acyltransferase (n-C16:1) (EC 2.3.1.40), encoded by aas.
- H+ + Octadecanoyl-ACP (n-C18:0ACP) + Phosphate -> acyl carrier protein + Octadecanoyl-phosphate (n-C18:0) in the cytoplasm. acyl-(acyl carrier protein):phosphate acyltransferase (C18:0), encoded by acpP and plsX.
- H2O + Octadecanoyl-phosphate (n-C18:0) -> 2 H+ + octadecanoate (n-C18:0) + Phosphate in the cytoplasm. acylphosphatase (C18:0) (EC 3.6.1.7), encoded by yccX.
- 2-Acyl-sn-glycero-3-phosphoethanolamine (n-C18:0) + ATP + octadecanoate (n-C18:0) -> AMP + phosphatidylethanolamine (dioctadecanoyl, n-C18:0) + Diphosphate in the cytoplasm. 2-acyl-glycerophospho-ethanolamine acyltransferase (n-C18:0) (EC 2.3.1.40), encoded by aas.
- 2-Acyl-sn-glycero-3-phosphoglycerol (n-C18:0) + ATP + octadecanoate (n-C18:0) -> AMP + Phosphatidylglycerol (dioctadecanoyl, n-C18:0) + Diphosphate in the cytoplasm. 2-acyl-glycerophospho-glycerol acyltransferase (n-C18:0) (EC 2.3.1.40), encoded by aas.
- H+ + cis-octadec-11-enoyl-[acyl-carrier protein] (n-C18:1) + Phosphate -> acyl carrier protein + Octadecanoyl-phosphate (n-C18:1) in the cytoplasm. acyl-(acyl carrier protein):phosphate acyltransferase (C18:1), encoded by acpP and plsX.
- H2O + Octadecanoyl-phosphate (n-C18:1) -> 2 H+ + octadecenoate (n-C18:1) + Phosphate in the cytoplasm. acylphosphatase (C18:1) (EC 3.6.1.7), encoded by yccX.
- 2-Acyl-sn-glycero-3-phosphoethanolamine (n-C18:1) + ATP + octadecenoate (n-C18:1) -> AMP + phosphatidylethanolamine (dioctadec-11-enoyl, n-C18:1) + Diphosphate in the cytoplasm. 2-acyl-glycerophospho-ethanolamine acyltransferase (n-C18:1) (EC 2.3.1.40), encoded by aas.